One subsystem of AGORA2 Acinetobacter baumannii OIFC338, a genome-scale metabolic model of Acinetobacter baumannii OIFC338, version 2.01: 182 reactions and 24 genes (part 2 of 2).

96. isotetradecanoyl-phosphatidate cytidylyltransferase, EC 2.7.7.41
   CTP + H+ + 1,2-diisotetradecanoyl-sn-glycerol 3-phosphate (12-methyl-tridecanoyl, iso-C14) => CDP-1,2-diisotetradecanoylglycerol (12-methyl-tridecanoyl, iso-C14) + Diphosphate  (cytosol)
   Genes: ACIN7338_RS18345

97. isotetradecanoyl-CDPdiacylglycerolsn-glycerol-3-phosphate 3-phosphatidyltransferase, EC 2.7.8.5
   CDP-1,2-diisotetradecanoylglycerol (12-methyl-tridecanoyl, iso-C14) + Glycerol 3-phosphate => CMP + H+ + Phosphatidylglycerophosphate (12-methyltridecanoyl, iso-C14)  (cytosol)
   Genes: ACIN7338_RS09815

98. isotetradecanoyl-Phosphatidylglycerophosphate phosphohydrolase, EC 3.1.3.27
   H2O + Phosphatidylglycerophosphate (12-methyltridecanoyl, iso-C14) => Phosphatidylglycerol (12-methyltridecanoyl, iso-C14) + phosphate  (cytosol)
   Genes: ACIN7338_RS0104765

99. isotetradecanoyl-CDPdiacylglycerol-serine O-phosphatidyltransferase, EC 2.7.8.8
   CDP-1,2-diisotetradecanoylglycerol (12-methyl-tridecanoyl, iso-C14) + L-serine => CMP + H+ + Phosphatidylserine (12-methyl-tridecanoyl, iso-C14)  (cytosol)
   Genes: ACIN7338_RS06205

100. isotetradecanoyl-phosphatidylserine decarboxylase, EC 4.1.1.65
   H+ + Phosphatidylserine (12-methyl-tridecanoyl, iso-C14) => CO2 + Phosphatidylethanolamine (12-methyl-tridecanoyl, iso-C14)  (cytosol)
   Genes: ACIN7338_RS17860

101. isopentadecanoyl-glycerol-3-phosphate O-acyltransferase, EC 2.3.1.15
   Glycerol 3-phosphate + H+ + fa3coa,Iso-C15:0 CoA Isopentadecanoyl-CoA => 1-isopentadecanoyl-sn-glycerol 3-phosphate (13-methyl-tetradecanoyl, iso-C15) + CoA  (cytosol)
   Genes: ACIN7338_RS06585

102. isopentadecanoyl-1-acylglycerol-3-phosphate O-acyltransferase, EC 2.3.1.51
   1-isopentadecanoyl-sn-glycerol 3-phosphate (13-methyl-tetradecanoyl, iso-C15) + fa3coa,Iso-C15:0 CoA Isopentadecanoyl-CoA => CoA + H+ + 1,2-diisopentadecanoyl-sn-glycerol 3-phosphate (13-methyl-tetradecanoyl, iso-C15)  (cytosol)
   Genes: ACIN7338_RS22015 or ACIN7338_RS07520

103. isopentadecanoyl-phosphatidate cytidylyltransferase, EC 2.7.7.41
   CTP + H+ + 1,2-diisopentadecanoyl-sn-glycerol 3-phosphate (13-methyl-tetradecanoyl, iso-C15) => CDP-1,2-diisopentadecanoylglycerol (13-methyl-tetradecanoyl, iso-C15) + Diphosphate  (cytosol)
   Genes: ACIN7338_RS18345

104. isopentadecanoyl-CDPdiacylglycerolsn-glycerol-3-phosphate 3-phosphatidyltransferase, EC 2.7.8.5
   CDP-1,2-diisopentadecanoylglycerol (13-methyl-tetradecanoyl, iso-C15) + Glycerol 3-phosphate => CMP + H+ + Phosphatidylglycerophosphate (13-methyltetradecanoyl, iso-C15)  (cytosol)
   Genes: ACIN7338_RS09815

105. isopentadecanoyl-Phosphatidylglycerophosphate phosphohydrolase, EC 3.1.3.27
   H2O + Phosphatidylglycerophosphate (13-methyltetradecanoyl, iso-C15) => Phosphatidylglycerol (13-methyltetradecanoyl, iso-C15) + phosphate  (cytosol)
   Genes: ACIN7338_RS0104765

106. isopentadecanoyl-CDPdiacylglycerol-serine O-phosphatidyltransferase, EC 2.7.8.8
   CDP-1,2-diisopentadecanoylglycerol (13-methyl-tetradecanoyl, iso-C15) + L-serine => CMP + H+ + Phosphatidylserine (13-methyl-tetradecanoyl, iso-C15)  (cytosol)
   Genes: ACIN7338_RS06205

107. isopentadecanoyl-phosphatidylserine decarboxylase, EC 4.1.1.65
   H+ + Phosphatidylserine (13-methyl-tetradecanoyl, iso-C15) => CO2 + Phosphatidylethanolamine (13-methyl-tetradecanoyl, iso-C15)  (cytosol)
   Genes: ACIN7338_RS17860

108. isohexadecanoyl-glycerol-3-phosphate O-acyltransferase, EC 2.3.1.15
   Glycerol 3-phosphate + H+ + fa6coa,Iso-C16:0 CoA Isohexadecanoyl-CoA => 1-isohexadecanoyl-sn-glycerol 3-phosphate (14-methyl-pentadecanoyl, iso-C16) + CoA  (cytosol)
   Genes: ACIN7338_RS06585

109. isohexadecanoyl-1-acylglycerol-3-phosphate O-acyltransferase, EC 2.3.1.51
   1-isohexadecanoyl-sn-glycerol 3-phosphate (14-methyl-pentadecanoyl, iso-C16) + fa6coa,Iso-C16:0 CoA Isohexadecanoyl-CoA => CoA + H+ + 1,2-diisohexadecanoyl-sn-glycerol 3-phosphate (14-methyl-pentadecanoyl, iso-C16)  (cytosol)
   Genes: ACIN7338_RS07520 or ACIN7338_RS22015

110. isohexadecanoyl-phosphatidate cytidylyltransferase, EC 2.7.7.41
   CTP + H+ + 1,2-diisohexadecanoyl-sn-glycerol 3-phosphate (14-methyl-pentadecanoyl, iso-C16) => CDP-1,2-diisohexadecanoylglycerol (14-methyl-pentadecanoyl, iso-C16) + Diphosphate  (cytosol)
   Genes: ACIN7338_RS18345

111. isohexadecanoyl-CDPdiacylglycerolsn-glycerol-3-phosphate 3-phosphatidyltransferase, EC 2.7.8.5
   CDP-1,2-diisohexadecanoylglycerol (14-methyl-pentadecanoyl, iso-C16) + Glycerol 3-phosphate => CMP + H+ + Phosphatidylglycerophosphate (14-methylpentadecanoyl, iso-C16)  (cytosol)
   Genes: ACIN7338_RS09815

112. isohexadecanoyl-Phosphatidylglycerophosphate phosphohydrolase, EC 3.1.3.27
   H2O + Phosphatidylglycerophosphate (14-methylpentadecanoyl, iso-C16) => Phosphatidylglycerol (14-methylpentadecanoyl, iso-C16) + phosphate  (cytosol)
   Genes: ACIN7338_RS0104765

113. isohexadecanoyl-CDPdiacylglycerol-serine O-phosphatidyltransferase, EC 2.7.8.8
   CDP-1,2-diisohexadecanoylglycerol (14-methyl-pentadecanoyl, iso-C16) + L-serine => CMP + H+ + Phosphatidylserine (14-methyl-pentadecanoyl, iso-C16)  (cytosol)
   Genes: ACIN7338_RS06205

114. isohexadecanoyl-phosphatidylserine decarboxylase, EC 4.1.1.65
   H+ + Phosphatidylserine (14-methyl-pentadecanoyl, iso-C16) => CO2 + Phosphatidylethanolamine (14-methyl-pentadecanoyl, iso-C16)  (cytosol)
   Genes: ACIN7338_RS17860

115. isoheptadecanoyl-glycerol-3-phosphate O-acyltransferase, EC 2.3.1.15
   Glycerol 3-phosphate + fa11coa, Iso-C17:0 CoA Isoheptadecanoyl-CoA => 1-isoheptadecanoyl-sn-glycerol 3-phosphate (15-methyl-hexadecanoyl, iso-C17) + CoA  (cytosol)
   Genes: ACIN7338_RS06585

116. isoheptadecanoyl-1-acylglycerol-3-phosphate O-acyltransferase, EC 2.3.1.51
   1-isoheptadecanoyl-sn-glycerol 3-phosphate (15-methyl-hexadecanoyl, iso-C17) + fa11coa, Iso-C17:0 CoA Isoheptadecanoyl-CoA => CoA + 1,2-diisoheptadecanoyl-sn-glycerol 3-phosphate (15-methyl-hexadecanoyl, iso-C17)  (cytosol)
   Genes: ACIN7338_RS22015 or ACIN7338_RS07520

117. isoheptadecanoyl-phosphatidate cytidylyltransferase, EC 2.7.7.41
   CTP + H+ + 1,2-diisoheptadecanoyl-sn-glycerol 3-phosphate (15-methyl-hexadecanoyl, iso-C17) => CDP-1,2-diisoheptadecanoylglycerol (15-methyl-hexadecanoyl, iso-C17) + Diphosphate  (cytosol)
   Genes: ACIN7338_RS18345

118. isoheptadecanoyl-CDPdiacylglycerolsn-glycerol-3-phosphate 3-phosphatidyltransferase, EC 2.7.8.5
   CDP-1,2-diisoheptadecanoylglycerol (15-methyl-hexadecanoyl, iso-C17) + Glycerol 3-phosphate => CMP + H+ + Phosphatidylglycerophosphate (15-methyl-hexadecanoyl, iso-C17)  (cytosol)
   Genes: ACIN7338_RS09815

119. isoheptadecanoyl-Phosphatidylglycerophosphate phosphohydrolase, EC 3.1.3.27
   H2O + Phosphatidylglycerophosphate (15-methyl-hexadecanoyl, iso-C17) => Phosphatidylglycerol (15-methyl-hexadecanoyl, iso-C17) + phosphate  (cytosol)
   Genes: ACIN7338_RS0104765

120. isoheptadecanoyl-CDPdiacylglycerol-serine O-phosphatidyltransferase, EC 2.7.8.8
   CDP-1,2-diisoheptadecanoylglycerol (15-methyl-hexadecanoyl, iso-C17) + L-serine => CMP + H+ + Phosphatidylserine (15-methyl-hexadecanoyl, iso-C17)  (cytosol)
   Genes: ACIN7338_RS06205

121. isoheptadecanoyl-phosphatidylserine decarboxylase, EC 4.1.1.65
   H+ + Phosphatidylserine (15-methyl-hexadecanoyl, iso-C17) => CO2 + Phosphatidylethanolamine (15-methyl-hexadecanoyl, iso-C17)  (cytosol)
   Genes: ACIN7338_RS17860

122. Glycerol-3-Phosphate Dehydrogenase (NAD), EC 1.1.1.94
   Glycerol 3-phosphate + NAD+ <=> Dihydroxyacetone phosphate + H+ + NADH  (cytosol)
   Genes: ACIN7338_RS24160

123. Alkaline Phosphatase, EC 3.1.3.1
   Dihydroxyacetone phosphate + H2O => glycerone + phosphate  (cytosol)
   Genes: ACIN7338_RS09060

124. glycerol-3-phosphate dehydrogenase (NADP), EC 1.1.1.94
   Glycerol 3-phosphate + NADP+ => Dihydroxyacetone phosphate + H+ + NADPH  (cytosol)
   Genes: ACIN7338_RS24160

125. glycerol-3-phosphate dehydrogenase (ubiquinone-8), EC 1.1.99.5
   Glycerol 3-phosphate + Ubiquinone-8 => Dihydroxyacetone phosphate + Ubiquinol-8  (cytosol)
   Genes: ACIN7338_RS16390

126. glycerol-3-phosphate dehydrogenase (menaquinone-8), EC 1.1.99.5
   Glycerol 3-phosphate + Menaquinone 8 => Dihydroxyacetone phosphate + Menaquinol 8  (cytosol)
   Genes: ACIN7338_RS16390

127. glycerol-3-phosphate dehydrogenase (demethylmenaquinone-8), EC 1.1.99.5
   2-Demethylmenaquinone 8 + Glycerol 3-phosphate => 2-Demethylmenaquinol 8 + Dihydroxyacetone phosphate  (cytosol)
   Genes: ACIN7338_RS16390

128. glycerol 3 phosphate dehydrogenase FAD irreversible
   FAD + Glycerol 3-phosphate => Dihydroxyacetone phosphate + FADH2  (cytosol)
   Genes: ACIN7338_RS16390

129. Phosphatidylserine syntase (n-C14:0), EC 2.7.8.8
   CDP-1,2-ditetradecanoylglycerol + L-serine => CMP + H+ + phosphatidylserine (ditetradecanoyl, n-C14:0)  (cytosol)
   Genes: ACIN7338_RS06205

130. Phosphatidylserine decarboxylase (n-C14:0), EC 4.1.1.65
   H+ + phosphatidylserine (ditetradecanoyl, n-C14:0) => CO2 + phosphatidylethanolamine (ditetradecanoyl, n-C14:0)  (cytosol)
   Genes: ACIN7338_RS17860

131. 6-carboxyhexanoate-CoA ligase, EC 6.2.1.14
   ATP + CoA + Pimelate => AMP + Pimeloyl-CoA + Diphosphate  (cytosol)

132. diacylglycerol kinase (n-C12:0), EC 2.7.1.107
   1,2-Diacyl-sn-glycerol (didodecanoyl, n-C12:0) + ATP => ADP + H+ + 1,2-didodecanoyl-sn-glycerol 3-phosphate  (cytosol)
   Genes: ACIN7338_RS16355

133. diacylglycerol kinase (n-C14:0), EC 2.7.1.107
   1,2-Diacyl-sn-glycerol (ditetradecanoyl, n-C14:0) + ATP => ADP + H+ + 1,2-ditetradecanoyl-sn-glycerol 3-phosphate  (cytosol)
   Genes: ACIN7338_RS16355

134. diacylglycerol kinase (n-C14:1), EC 2.7.1.107
   1,2-Diacyl-sn-glycerol (ditetradec-7-enoyl, n-C14:1) + ATP => ADP + H+ + 1,2-ditetradec-7-enoyl-sn-glycerol 3-phosphate  (cytosol)
   Genes: ACIN7338_RS16355

135. diacylglycerol kinase (n-C16:0), EC 2.7.1.107
   1,2-Diacyl-sn-glycerol (dihexadecanoyl, n-C16:0) + ATP => ADP + H+ + 1,2-dihexadecanoyl-sn-glycerol 3-phosphate  (cytosol)
   Genes: ACIN7338_RS16355

136. diacylglycerol kinase (n-C16:1), EC 2.7.1.107
   1,2-Diacyl-sn-glycerol (dihexadec-9-enoyl, n-C16:1) + ATP => ADP + H+ + 1,2-dihexadec-9-enoyl-sn-glycerol 3-phosphate  (cytosol)
   Genes: ACIN7338_RS16355

137. diacylglycerol kinase (n-C18:0), EC 2.7.1.107
   1,2-Diacyl-sn-glycerol (dioctadecanoyl, n-C18:0) + ATP => ADP + H+ + 1,2-dioctadecanoyl-sn-glycerol 3-phosphate  (cytosol)
   Genes: ACIN7338_RS16355

138. diacylglycerol kinase (n-C18:1), EC 2.7.1.107
   1,2-Diacyl-sn-glycerol (dioctadec-11-enoyl, n-C18:1) + ATP => ADP + H+ + 1,2-dioctadec-11-enoyl-sn-glycerol 3-phosphate  (cytosol)
   Genes: ACIN7338_RS16355

139. Glycerophosphodiester Phosphodiesterase (Glycerophosphocholine), EC 3.1.4.2, 3.1.4.46
   sn-Glycero-3-phosphocholine + H2O => Choline + Glycerol 3-phosphate + H+  (cytosol)
   Genes: ACIN7338_RS05600 or ACIN7338_RS12560 or ACIN7338_RS16345

140. anteisoheptadecanoyl-Diacylglycerol kinase, EC 2.7.1.107
   1,2-Dianteisoheptadecanoyl-sn-glycerol + ATP => ADP + H+ + 1,2-dianteisoheptadecanoyl-sn-glycerol 3-phosphate (14-methyl-hexadecanoyl, anteiso-C17)  (cytosol)
   Genes: ACIN7338_RS16355

141. anteisopentadecanoyl-Diacylglycerol kinase, EC 2.7.1.107
   1,2-Dianteisopentadecanoyl-sn-glycerol + ATP => ADP + H+ + 1,2-dianteisopentadecanoyl-sn-glycerol 3-phosphate (12-methyl-tetradecanoyl, anteiso-C15)  (cytosol)
   Genes: ACIN7338_RS16355

142. isoheptadecanoyl-Diacylglycerol kinase, EC 2.7.1.107
   1,2-Diisoheptadecanoyl-sn-glycerol + ATP => ADP + H+ + 1,2-diisoheptadecanoyl-sn-glycerol 3-phosphate (15-methyl-hexadecanoyl, iso-C17)  (cytosol)
   Genes: ACIN7338_RS16355

143. isohexadecanoyl-Diacylglycerol kinase, EC 2.7.1.107
   1,2-Diisohexadecanoyl-sn-glycerol + ATP => ADP + H+ + 1,2-diisohexadecanoyl-sn-glycerol 3-phosphate (14-methyl-pentadecanoyl, iso-C16)  (cytosol)
   Genes: ACIN7338_RS16355

144. isopentadecanoyl-Diacylglycerol kinase, EC 2.7.1.107
   1,2-Diisopentadecanoyl-sn-glycerol + ATP => ADP + H+ + 1,2-diisopentadecanoyl-sn-glycerol 3-phosphate (13-methyl-tetradecanoyl, iso-C15)  (cytosol)
   Genes: ACIN7338_RS16355

145. isotetradecanoyl-Diacylglycerol kinase, EC 2.7.1.107
   1,2-Diisotetradecanoyl-sn-glycerol + ATP => ADP + H+ + 1,2-diisotetradecanoyl-sn-glycerol 3-phosphate (12-methyl-tridecanoyl, iso-C14)  (cytosol)
   Genes: ACIN7338_RS16355

146. Lysophospholipase L1 (2-acylglycerophosphoethanolamine, n-C12:0), EC 3.1.1.5
   1-Acyl-sn-glycero-3-phosphoethanolamine (n-C12:0) + H2O => laurate + sn-Glycero-3-phosphoethanolamine + H+  (cytosol)
   Genes: ACIN7338_RS19015 or ACIN7338_RS06015 or ACIN7338_RS19280 or ACIN7338_RS23910

147. Glycerophosphodiester phosphodiesterase (Glycerophosphoethanolamine), EC 3.1.4.46
   sn-Glycero-3-phosphoethanolamine + H2O => Ethanolamine + Glycerol 3-phosphate + H+  (cytosol)
   Genes: ACIN7338_RS16345 or ACIN7338_RS12560 or ACIN7338_RS05600

148. Lysophospholipase L1 (2-acylglycerophosphoethanolamine, n-C14:0), EC 3.1.1.5
   1-Acyl-sn-glycero-3-phosphoethanolamine (n-C14:0) + H2O => sn-Glycero-3-phosphoethanolamine + H+ + tetradecanoate (n-C14:0)  (cytosol)
   Genes: ACIN7338_RS06015 or ACIN7338_RS19015 or ACIN7338_RS19280 or ACIN7338_RS23910

149. Lysophospholipase L1 (2-acylglycerophosphoethanolamine, n-C14:1), EC 3.1.1.5
   1-Acyl-sn-glycero-3-phosphoethanolamine (n-C14:1) + H2O => sn-Glycero-3-phosphoethanolamine + H+ + tetradecenoate (n-C14:1)  (cytosol)
   Genes: ACIN7338_RS06015 or ACIN7338_RS19015 or ACIN7338_RS23910 or ACIN7338_RS19280

150. Lysophospholipase L1 (2-acylglycerophosphoethanolamine, n-C16:0), EC 3.1.1.5
   1-Acyl-sn-glycero-3-phosphoethanolamine (n-C16:0) + H2O => sn-Glycero-3-phosphoethanolamine + H+ + Hexadecanoate (n-C16:0)  (cytosol)
   Genes: ACIN7338_RS19015 or ACIN7338_RS06015 or ACIN7338_RS23910 or ACIN7338_RS19280

151. Lysophospholipase L1 (2-acylglycerophosphoethanolamine, n-C16:1), EC 3.1.1.5
   1-Acyl-sn-glycero-3-phosphoethanolamine (n-C16:1) + H2O => sn-Glycero-3-phosphoethanolamine + H+ + Hexadecenoate (n-C16:1)  (cytosol)
   Genes: ACIN7338_RS19015 or ACIN7338_RS06015 or ACIN7338_RS23910 or ACIN7338_RS19280

152. Lysophospholipase L1 (2-acylglycerophosphoethanolamine, n-C18:0), EC 3.1.1.5
   1-Acyl-sn-glycero-3-phosphoethanolamine (n-C18:0) + H2O => sn-Glycero-3-phosphoethanolamine + H+ + octadecanoate (n-C18:0)  (cytosol)
   Genes: ACIN7338_RS19280 or ACIN7338_RS23910 or ACIN7338_RS19015 or ACIN7338_RS06015

153. Lysophospholipase L1 (2-acylglycerophosphoethanolamine, n-C18:1), EC 3.1.1.5
   1-Acyl-sn-glycero-3-phosphoethanolamine (n-C18:1) + H2O => sn-Glycero-3-phosphoethanolamine + H+ + octadecenoate (n-C18:1)  (cytosol)
   Genes: ACIN7338_RS19015 or ACIN7338_RS06015 or ACIN7338_RS23910 or ACIN7338_RS19280

154. Lysophospholipase L1 (2-acylglycerophosphoglycerol, n-C12:0), EC 3.1.1.5
   1-Acyl-sn-glycero-3-phosphoglycerol (n-C12:0) + H2O => laurate + Glycerophosphoglycerol + H+  (cytosol)
   Genes: ACIN7338_RS19015 or ACIN7338_RS06015 or ACIN7338_RS19280 or ACIN7338_RS23910

155. Glycerophosphodiester phosphodiesterase (Glycerophosphoglycerol), EC 3.1.4.46
   Glycerophosphoglycerol + H2O => Glycerol 3-phosphate + Glycerol + H+  (cytosol)
   Genes: ACIN7338_RS16345 or ACIN7338_RS12560 or ACIN7338_RS05600

156. Lysophospholipase L1 (2-acylglycerophosphoglycerol, n-C14:0), EC 3.1.1.5
   1-Acyl-sn-glycero-3-phosphoglycerol (n-C14:0) + H2O => Glycerophosphoglycerol + H+ + tetradecanoate (n-C14:0)  (cytosol)
   Genes: ACIN7338_RS19015 or ACIN7338_RS06015 or ACIN7338_RS19280 or ACIN7338_RS23910

157. Lysophospholipase L1 (2-acylglycerophosphoglycerol, n-C14:1), EC 3.1.1.5
   1-Acyl-sn-glycero-3-phosphoglycerol (n-C14:1) + H2O => Glycerophosphoglycerol + H+ + tetradecenoate (n-C14:1)  (cytosol)
   Genes: ACIN7338_RS23910 or ACIN7338_RS19280 or ACIN7338_RS19015 or ACIN7338_RS06015

158. Lysophospholipase L1 (2-acylglycerophosphoglycerol, n-C16:0), EC 3.1.1.5
   1-Acyl-sn-glycero-3-phosphoglycerol (n-C16:0) + H2O => Glycerophosphoglycerol + H+ + Hexadecanoate (n-C16:0)  (cytosol)
   Genes: ACIN7338_RS19015 or ACIN7338_RS06015 or ACIN7338_RS23910 or ACIN7338_RS19280

159. Lysophospholipase L1 (2-acylglycerophosphoglycerol, n-C16:1), EC 3.1.1.5
   1-Acyl-sn-glycero-3-phosphoglycerol (n-C16:1) + H2O => Glycerophosphoglycerol + H+ + Hexadecenoate (n-C16:1)  (cytosol)
   Genes: ACIN7338_RS23910 or ACIN7338_RS19280 or ACIN7338_RS19015 or ACIN7338_RS06015

160. Lysophospholipase L1 (2-acylglycerophosphoglycerol, n-C18:0), EC 3.1.1.5
   1-Acyl-sn-glycero-3-phosphoglycerol (n-C18:0) + H2O => Glycerophosphoglycerol + H+ + octadecanoate (n-C18:0)  (cytosol)
   Genes: ACIN7338_RS19280 or ACIN7338_RS23910 or ACIN7338_RS06015 or ACIN7338_RS19015

161. Lysophospholipase L1 (2-acylglycerophosphoglycerol, n-C18:1), EC 3.1.1.5
   1-Acyl-sn-glycero-3-phosphoglycerol (n-C18:1) + H2O => Glycerophosphoglycerol + H+ + octadecenoate (n-C18:1)  (cytosol)
   Genes: ACIN7338_RS06015 or ACIN7338_RS19015 or ACIN7338_RS23910 or ACIN7338_RS19280

162. Lysophospholipase L2 (2-acylglycerophosphotidate, n-C12:0), EC 3.1.1.5
   2-dodecanoyl-sn-glycerol 3-phosphate + H2O => laurate + Glycerol 3-phosphate + 2 H+  (cytosol)
   Genes: ACIN7338_RS23910 or ACIN7338_RS19280 or ACIN7338_RS06015 or ACIN7338_RS19015

163. Lysophospholipase L2 (2-acylglycerophosphotidate, n-C14:0), EC 3.1.1.5
   2-tetradecanoyl-sn-glycerol 3-phosphate + H2O => Glycerol 3-phosphate + 2 H+ + tetradecanoate (n-C14:0)  (cytosol)
   Genes: ACIN7338_RS06015 or ACIN7338_RS19015 or ACIN7338_RS23910 or ACIN7338_RS19280

164. Lysophospholipase L2 (2-acylglycerophosphotidate, n-C14:1), EC 3.1.1.5
   2-tetradec-7-enoyl-sn-glycerol 3-phosphate + H2O => Glycerol 3-phosphate + 2 H+ + tetradecenoate (n-C14:1)  (cytosol)
   Genes: ACIN7338_RS23910 or ACIN7338_RS19280 or ACIN7338_RS19015 or ACIN7338_RS06015

165. Lysophospholipase L2 (2-acylglycerophosphotidate, n-C16:0), EC 3.1.1.5
   2-hexadecanoyl-sn-glycerol 3-phosphate + H2O => Glycerol 3-phosphate + 2 H+ + Hexadecanoate (n-C16:0)  (cytosol)
   Genes: ACIN7338_RS19280 or ACIN7338_RS23910 or ACIN7338_RS06015 or ACIN7338_RS19015

166. Lysophospholipase L2 (2-acylglycerophosphotidate, n-C16:1), EC 3.1.1.5
   2-hexadec-9-enoyl-sn-glycerol 3-phosphate + H2O => Glycerol 3-phosphate + 2 H+ + Hexadecenoate (n-C16:1)  (cytosol)
   Genes: ACIN7338_RS23910 or ACIN7338_RS19280 or ACIN7338_RS06015 or ACIN7338_RS19015

167. Lysophospholipase L2 (2-acylglycerophosphotidate, n-C18:0), EC 3.1.1.5
   2-octadecanoyl-sn-glycerol 3-phosphate + H2O => Glycerol 3-phosphate + 2 H+ + octadecanoate (n-C18:0)  (cytosol)
   Genes: ACIN7338_RS19015 or ACIN7338_RS06015 or ACIN7338_RS19280 or ACIN7338_RS23910

168. Lysophospholipase L2 (2-acylglycerophosphotidate, n-C18:1), EC 3.1.1.5
   2-octadec-11-enoyl-sn-glycerol 3-phosphate + H2O => Glycerol 3-phosphate + 2 H+ + octadecenoate (n-C18:1)  (cytosol)
   Genes: ACIN7338_RS19280 or ACIN7338_RS23910 or ACIN7338_RS06015 or ACIN7338_RS19015

169. Lysophospholipase L2 (2-acylglycerophosphoethanolamine, n-C12:0), EC 3.1.1.5
   2-Acyl-sn-glycero-3-phosphoethanolamine (n-C12:0) + H2O => laurate + sn-Glycero-3-phosphoethanolamine + H+  (cytosol)
   Genes: ACIN7338_RS06015 or ACIN7338_RS19015 or ACIN7338_RS23910 or ACIN7338_RS19280

170. Lysophospholipase L2 (2-acylglycerophosphoethanolamine, n-C14:0), EC 3.1.1.5
   2-Acyl-sn-glycero-3-phosphoethanolamine (n-C14:0) + H2O => sn-Glycero-3-phosphoethanolamine + H+ + tetradecanoate (n-C14:0)  (cytosol)
   Genes: ACIN7338_RS06015 or ACIN7338_RS19015 or ACIN7338_RS19280 or ACIN7338_RS23910

171. Lysophospholipase L2 (2-acylglycerophosphoethanolamine, n-C14:1), EC 3.1.1.5
   2-Acyl-sn-glycero-3-phosphoethanolamine (n-C14:1) + H2O => sn-Glycero-3-phosphoethanolamine + H+ + tetradecenoate (n-C14:1)  (cytosol)
   Genes: ACIN7338_RS06015 or ACIN7338_RS19015 or ACIN7338_RS19280 or ACIN7338_RS23910

172. Lysophospholipase L2 (2-acylglycerophosphoethanolamine, n-C16:0), EC 3.1.1.5
   2-Acyl-sn-glycero-3-phosphoethanolamine (n-C16:0) + H2O => sn-Glycero-3-phosphoethanolamine + H+ + Hexadecanoate (n-C16:0)  (cytosol)
   Genes: ACIN7338_RS19015 or ACIN7338_RS06015 or ACIN7338_RS19280 or ACIN7338_RS23910

173. Lysophospholipase L2 (2-acylglycerophosphoethanolamine, n-C16:1), EC 3.1.1.5
   2-Acyl-sn-glycero-3-phosphoethanolamine (n-C16:1) + H2O => sn-Glycero-3-phosphoethanolamine + H+ + Hexadecenoate (n-C16:1)  (cytosol)
   Genes: ACIN7338_RS19015 or ACIN7338_RS06015 or ACIN7338_RS19280 or ACIN7338_RS23910

174. Lysophospholipase L2 (2-acylglycerophosphoethanolamine, n-C18:0), EC 3.1.1.5
   2-Acyl-sn-glycero-3-phosphoethanolamine (n-C18:0) + H2O => sn-Glycero-3-phosphoethanolamine + H+ + octadecanoate (n-C18:0)  (cytosol)
   Genes: ACIN7338_RS23910 or ACIN7338_RS19280 or ACIN7338_RS19015 or ACIN7338_RS06015

175. Lysophospholipase L2 (2-acylglycerophosphoethanolamine, n-C18:1), EC 3.1.1.5
   2-Acyl-sn-glycero-3-phosphoethanolamine (n-C18:1) + H2O => sn-Glycero-3-phosphoethanolamine + H+ + octadecenoate (n-C18:1)  (cytosol)
   Genes: ACIN7338_RS19280 or ACIN7338_RS23910 or ACIN7338_RS06015 or ACIN7338_RS19015

176. Lysophospholipase L2 (2-acylglycerophosphoglycerol, n-C12:0), EC 3.1.1.5
   2-Acyl-sn-glycero-3-phosphoglycerol (n-C12:0) + H2O => laurate + Glycerophosphoglycerol + H+  (cytosol)
   Genes: ACIN7338_RS19280 or ACIN7338_RS23910 or ACIN7338_RS19015 or ACIN7338_RS06015

177. Lysophospholipase L2 (2-acylglycerophosphoglycerol, n-C14:0), EC 3.1.1.5
   2-Acyl-sn-glycero-3-phosphoglycerol (n-C14:0) + H2O => Glycerophosphoglycerol + H+ + tetradecanoate (n-C14:0)  (cytosol)
   Genes: ACIN7338_RS19015 or ACIN7338_RS06015 or ACIN7338_RS23910 or ACIN7338_RS19280

178. Lysophospholipase L2 (2-acylglycerophosphoglycerol, n-C14:1), EC 3.1.1.5
   2-Acyl-sn-glycero-3-phosphoglycerol (n-C14:1) + H2O => Glycerophosphoglycerol + H+ + tetradecenoate (n-C14:1)  (cytosol)
   Genes: ACIN7338_RS19015 or ACIN7338_RS06015 or ACIN7338_RS19280 or ACIN7338_RS23910

179. Lysophospholipase L2 (2-acylglycerophosphoglycerol, n-C16:0), EC 3.1.1.5
   2-Acyl-sn-glycero-3-phosphoglycerol (n-C16:0) + H2O => Glycerophosphoglycerol + H+ + Hexadecanoate (n-C16:0)  (cytosol)
   Genes: ACIN7338_RS19280 or ACIN7338_RS23910 or ACIN7338_RS19015 or ACIN7338_RS06015

180. Lysophospholipase L2 (2-acylglycerophosphoglycerol, n-C16:1), EC 3.1.1.5
   2-Acyl-sn-glycero-3-phosphoglycerol (n-C16:1) + H2O => Glycerophosphoglycerol + H+ + Hexadecenoate (n-C16:1)  (cytosol)
   Genes: ACIN7338_RS06015 or ACIN7338_RS19015 or ACIN7338_RS19280 or ACIN7338_RS23910

181. Lysophospholipase L2 (2-acylglycerophosphoglycerol, n-C18:0), EC 3.1.1.5
   2-Acyl-sn-glycero-3-phosphoglycerol (n-C18:0) + H2O => Glycerophosphoglycerol + H+ + octadecanoate (n-C18:0)  (cytosol)
   Genes: ACIN7338_RS23910 or ACIN7338_RS19280 or ACIN7338_RS19015 or ACIN7338_RS06015

182. Lysophospholipase L2 (2-acylglycerophosphoglycerol, n-C18:1), EC 3.1.1.5
   2-Acyl-sn-glycero-3-phosphoglycerol (n-C18:1) + H2O => Glycerophosphoglycerol + H+ + octadecenoate (n-C18:1)  (cytosol)
   Genes: ACIN7338_RS19280 or ACIN7338_RS23910 or ACIN7338_RS19015 or ACIN7338_RS06015

Subsystem: Glycerophospholipid metabolism